Path2Models BMID000000140378: Glutathione metabolism
Organism: Rhizobium leguminosarum bv. trifolii (strain WSM2304)
19 reactions and 55 genes.
The model assigns no subsystems; reactions are grouped by the KEGG pathway of their KEGG reaction, so a group may be only a fragment of its pathway. Arrows are two-way because the pipeline did not curate directions.

- H(+) + 6-O-phosphono-D-glucono-1,5-lactone + NADPH ⇌ NADP(+) + beta-D-glucose 6-phosphate(2-) in the intracellular. D-glucose-6-phosphate:NADP+ 1-oxidoreductase (EC 1.1.1.49), encoded by Rleg2_0363 or Rleg2_0826 or Rleg2_4766 or MetaCyc_GJB3_368_MONOMER or MetaCyc_GJB3_835_MONOMER or MetaCyc_GJB3_4832_MONOMER.
- CO(2) + D-ribulose 5-phosphate(2-) + NADPH ⇌ 6-phosphonatooxy-D-gluconate + NADP(+) in the intracellular. 6-phospho-D-gluconate:NADP+ 2-oxidoreductase (decarboxylating) (EC 1.1.1.-, 1.1.1.44), encoded by Rleg2_2107 or Rleg2_3229 or MetaCyc_GJB3_6435_MONOMER or MetaCyc_GJB3_6384_MONOMER or MetaCyc_GJB3_6420_MONOMER or MetaCyc_GJB3_2138_MONOMER or MetaCyc_GJB3_3273_MONOMER.
- H(+) + 6-phospho-2-dehydro-D-gluconate(3-) + NADPH ⇌ 6-phosphonatooxy-D-gluconate + NADP(+) in the intracellular. 6-phospho-D-gluconate:NADP+ 2-oxidoreductase (EC 1.1.1.43), encoded by MetaCyc_GJB3_6435_MONOMER.
- CO(2) + 2-oxoglutarate + NADPH ⇌ NADP(+) + isocitrate(3-) in the intracellular. Isocitrate:NADP+ oxidoreductase (decarboxylating) (EC 1.1.1.42), encoded by Rleg2_1953.
- H(+) + glutathione disulfide(2-) + NADPH ⇌ NADP(+) + 2 glutathione in the intracellular. glutathione:NADP+ oxidoreductase (EC 1.6.4.2, 1.8.1.7), encoded by Rleg2_2009 or MetaCyc_GJB3_2040_MONOMER.
- hydrogen peroxide + 2 glutathione ⇌ glutathione disulfide(2-) + 2 H2O in the intracellular. glutathione:hydrogen-peroxide oxidoreductase (EC 1.11.1.9), encoded by Rleg2_1257 or MetaCyc_GJB3_1269_MONOMER.
- lipid + glutathione disulfide(2-) + 2 H2O ⇌ alkyl hydroperoxide + 2 glutathione in the intracellular. glutathione:lipid-hydroperoxide oxidoreductase (EC 1.11.1.12), encoded by MetaCyc_GJB3_1269_MONOMER.
- H(+) + glutathione + ADP + phosphate ⇌ glycine + ATP + L-gamma-glutamyl-L-cysteinate(1-) in the intracellular. gamma-L-glutamyl-L-cysteine:glycine ligase (ADP-forming) (EC 6.3.2.3), encoded by Rleg2_4337 or MetaCyc_GJB3_4403_MONOMER.
- H(+) + L-gamma-glutamyl-L-cysteinate(1-) + ADP + phosphate ⇌ ATP + L-cysteine zwitterion + L-glutamate in the intracellular. L-glutamate:L-cysteine gamma-ligase (ADP-forming) (EC 6.3.2.2), encoded by Rleg2_0441 or MetaCyc_GJB3_448_MONOMER.
- H2O + L-cysteinylglycine ⇌ glycine + L-cysteine zwitterion in the intracellular. L-cysteinylglycine dipeptidase (EC 3.4.11.1, 3.4.11.2, 3.4.11.23, 3.4.13.-, 3.4.13.18, 3.4.13.3), encoded by Rleg2_0930 or Rleg2_1070 or Rleg2_4196 or MetaCyc_GJB3_939_MONOMER.
- H2O + R-S-Cysteinylglycine ⇌ S-alkyl-L-cysteine + glycine in the intracellular. R04951 (EC 3.4.11.1, 3.4.11.2, 3.4.11.23, 3.4.13.-), encoded by Rleg2_0930 or Rleg2_1070 or Rleg2_4196.
- H2O + R-S-Glutathione ⇌ H(+) + R-S-Cysteinylglycine + L-glutamate in the intracellular. (5-Glutamyl)-peptide:amino-acid 5-glutamyltransferase (EC 2.3.2.2), encoded by Rleg2_3281 or Rleg2_3779.
- H2O + glutathione ⇌ L-cysteinylglycine + L-glutamate in the intracellular. glutathione gamma-glutamylaminopeptidase (EC 2.3.2.2, 3.4.11.4, 3.4.19.13), encoded by Rleg2_3281 or Rleg2_3779.
- H(+) + an L-amino acid + glutathione ⇌ 5-L-glutamyl amino acid + L-cysteinylglycine in the intracellular. glutathione:L-amino-acid 5-glutamyltransferase (EC 2.3.2.2), encoded by Rleg2_3281 or Rleg2_3779 or MetaCyc_GJB3_3326_MONOMER or MetaCyc_GJB3_3834_MONOMER.
- H(+) + an L-amino acid + 5-oxo-L-prolinate ⇌ 5-L-glutamyl amino acid in the intracellular. (5-L-Glutamyl)-L-amino-acid 5-glutamyltransferase (cyclizing) (EC 2.3.2.4), no gene assigned.
- 2 H2O + ATP + 5-oxo-L-prolinate ⇌ H(+) + ADP + L-glutamate + phosphate in the intracellular. 5-oxo-L-proline amidohydrolase (ATP-hydrolysing) (EC 3.5.2.9), encoded by Rleg2_5799 or MetaCyc_GJB3_6327_MONOMER or MetaCyc_GJB3_6328_MONOMER or MetaCyc_GJB3_6339_MONOMER or MetaCyc_GJB3_6340_MONOMER or MetaCyc_GJB3_5866_MONOMER.
- hexyl group + R-S-Glutathione ⇌ glutathione + RX in the intracellular. RX:glutathione R-transferase (EC 2.5.1.18), encoded by Rleg2_0468 or Rleg2_0787 or Rleg2_0789 or Rleg2_0794 or Rleg2_0838 or Rleg2_0910 or Rleg2_1089 or Rleg2_1955 or Rleg2_2062 or Rleg2_3826 or Rleg2_4288 or Rleg2_4320 or Rleg2_4349 or Rleg2_4463 or Rleg2_5874 or Rleg2_6114.
- H(+) + glutathionylspermidinium(2+) + ADP + phosphate ⇌ spermidine(3+) + ATP + glutathione in the intracellular. gamma-L-glutamyl-L-cysteinyl-glycine:spermidine ligase (ADP-forming) (EC 6.3.1.8, 6.3.1.9), encoded by MetaCyc_GJB3_5618_MONOMER.
- H(+) + L-ornithinium(1+) ⇌ putrescine + CO(2) in the intracellular. L-ornithine carboxy-lyase (putrescine-forming) (EC 4.1.1.17), encoded by Rleg2_3390 or MetaCyc_GJB3_3436_MONOMER.

Genes: Rleg2_2107, Rleg2_3229, MetaCyc_GJB3_6435_MONOMER, MetaCyc_GJB3_6384_MONOMER, MetaCyc_GJB3_6420_MONOMER, MetaCyc_GJB3_2138_MONOMER, MetaCyc_GJB3_3273_MONOMER, Rleg2_0363, Rleg2_0826, Rleg2_4766, MetaCyc_GJB3_368_MONOMER, MetaCyc_GJB3_835_MONOMER, MetaCyc_GJB3_4832_MONOMER, Rleg2_3390, MetaCyc_GJB3_3436_MONOMER, Rleg2_0930, Rleg2_1070, Rleg2_4196, Rleg2_3281, Rleg2_3779, Rleg2_1257, MetaCyc_GJB3_1269_MONOMER, Rleg2_1953, Rleg2_4337, MetaCyc_GJB3_4403_MONOMER, Rleg2_0441, MetaCyc_GJB3_448_MONOMER, MetaCyc_GJB3_939_MONOMER, Rleg2_5799, MetaCyc_GJB3_6327_MONOMER, MetaCyc_GJB3_6328_MONOMER, MetaCyc_GJB3_6339_MONOMER, MetaCyc_GJB3_6340_MONOMER, MetaCyc_GJB3_5866_MONOMER, MetaCyc_GJB3_3326_MONOMER, MetaCyc_GJB3_3834_MONOMER, Rleg2_0468, Rleg2_0787, Rleg2_0789, Rleg2_0794, Rleg2_0838, Rleg2_0910, Rleg2_1089, Rleg2_1955, Rleg2_2062, Rleg2_3826, Rleg2_4288, Rleg2_4320, Rleg2_4349, Rleg2_4463, Rleg2_5874, Rleg2_6114, Rleg2_2009, MetaCyc_GJB3_2040_MONOMER, MetaCyc_GJB3_5618_MONOMER